Metabolic pathways - Paraburkholderia phymatum (part 2 of 10)
KEGG pathway bph01100
Organism: Paraburkholderia phymatum (Prokaryotes > Bacteria > Betaproteobacteria > Paraburkholderia)
Derived from the reference map by orthology, which does not show that the pathway is active here.

Pentose phosphate pathway (Pentose phosphate cycle) (module M00004, complete in this genome):
(1) beta-D-Glucose 6-phosphate <=> D-Glucono-1,5-lactone 6-phosphate. beta-D-Glucose 6-phosphate + NADP+ <=> D-Glucono-1,5-lactone 6-phosphate + NADPH + H+ (R02736, EC 1.1.1.363, 1.1.1.49). Catalysed by glucose-6-phosphate 1-dehydrogenase: Bphy_0627, Bphy_2400, Bphy_3342. Alternatively: beta-D-Glucose 6-phosphate + NAD+ <=> D-Glucono-1,5-lactone 6-phosphate + NADH + H+ (R10907, EC 1.1.1.363). Catalysed by glucose-6-phosphate 1-dehydrogenase: Bphy_0627, Bphy_2400, Bphy_3342.
(2) D-Glucono-1,5-lactone 6-phosphate <=> 6-Phospho-D-gluconate. D-Glucono-1,5-lactone 6-phosphate + H2O <=> 6-Phospho-D-gluconate (R02035, EC 3.1.1.31). Catalysed by 6-phosphogluconolactonase: Bphy_0626; 6-phosphogluconolactonase: Bphy_2090, Bphy_6529, Bphy_6877.
(3) 6-Phospho-D-gluconate <=> D-Ribulose 5-phosphate. 6-Phospho-D-gluconate + NADP+ <=> D-Ribulose 5-phosphate + CO2 + NADPH + H+ (R01528, EC 1.1.1.44). Catalysed by 6-phosphogluconate dehydrogenase: Bphy_4715. Alternatively: 6-Phospho-D-gluconate + NAD+ <=> D-Ribulose 5-phosphate + CO2 + NADH + H+ (R10221, EC 1.1.1.343). Catalysed by 6-phosphogluconate dehydrogenase: Bphy_4715.
(4) D-Ribulose 5-phosphate <=> D-Xylulose 5-phosphate. Reaction R01529 (Bphy_2696), as in step 13 of module M00165.
(5) From the product of step 3: D-Ribulose 5-phosphate <=> D-Ribose 5-phosphate. Reaction R01056 (Bphy_1693), as in step 12 of module M00165.
(6) D-Ribose 5-phosphate + D-Xylulose 5-phosphate <=> Sedoheptulose 7-phosphate + D-Glyceraldehyde 3-phosphate. Reaction R01641 (Bphy_2599, Bphy_5877, Bphy_5878), as in step 11 of module M00165.
(7) Sedoheptulose 7-phosphate + D-Glyceraldehyde 3-phosphate <=> D-Erythrose 4-phosphate + D-Fructose 6-phosphate. Reaction R08575 (Bphy_2104), as in step 9 of module M00165.
(8) D-Erythrose 4-phosphate + D-Xylulose 5-phosphate <=> D-Fructose 6-phosphate + D-Glyceraldehyde 3-phosphate. Reaction R01067 (Bphy_2599, Bphy_5877, Bphy_5878), as in step 7 of module M00165.
(9) D-Fructose 6-phosphate <=> alpha-D-Glucose 6-phosphate. alpha-D-Glucose 6-phosphate <=> D-Fructose 6-phosphate (R13199, EC 5.3.1.9). Catalysed by glucose-6-phosphate isomerase: Bphy_1019.
(10) alpha-D-Glucose 6-phosphate <=> beta-D-Glucose 6-phosphate (R02739, EC 5.3.1.9). Catalysed by glucose-6-phosphate isomerase: Bphy_1019.

Valine/isoleucine biosynthesis, pyruvate => valine / 2-oxobutanoate => isoleucine (module M00019, complete in this genome):
(1) Pyruvate <=> (S)-2-Acetolactate. (S)-2-Acetolactate + CO2 <=> 2 Pyruvate (R00226, EC 2.2.1.6). Catalysed by acetolactate synthase I/II/III large subunit: Bphy_2022, Bphy_2084, Bphy_3016, Bphy_4239, Bphy_5007, Bphy_7490; acetolactate synthase I/III small subunit: Bphy_2021.
(2) (S)-2-Acetolactate <=> 3-Hydroxy-3-methyl-2-oxobutanoic acid (R05071, EC 1.1.1.86). Catalysed by ketol-acid reductoisomerase: Bphy_2020.
(3) 3-Hydroxy-3-methyl-2-oxobutanoic acid => (R)-2,3-Dihydroxy-3-methylbutanoate. (R)-2,3-Dihydroxy-3-methylbutanoate + NADP+ <=> 3-Hydroxy-3-methyl-2-oxobutanoic acid + NADPH + H+ (R04440, EC 1.1.1.86). Catalysed by ketol-acid reductoisomerase: Bphy_2020.
- Alternative to steps 2-3: (S)-2-Acetolactate => (R)-2,3-Dihydroxy-3-methylbutanoate. (R)-2,3-Dihydroxy-3-methylbutanoate + NADP+ <=> (S)-2-Acetolactate + NADPH + H+ (R04439, EC 1.1.1.86). Catalysed by ketol-acid reductoisomerase: Bphy_2020.
(4) (R)-2,3-Dihydroxy-3-methylbutanoate <=> 3-Methyl-2-oxobutanoic acid. (R)-2,3-Dihydroxy-3-methylbutanoate <=> 3-Methyl-2-oxobutanoic acid + H2O (R04441, EC 4.2.1.9). Catalysed by dihydroxy-acid dehydratase: Bphy_2221, Bphy_5037.
(5) 3-Methyl-2-oxobutanoic acid <=> L-Valine. L-Valine + 2-Oxoglutarate <=> 3-Methyl-2-oxobutanoic acid + L-Glutamate (R01214, EC 2.6.1.42). Catalysed by branched-chain amino acid aminotransferase: Bphy_0456.
(6) New starting compound: 2-Oxobutanoate <=> (S)-2-Aceto-2-hydroxybutanoate. Pyruvate + 2-Oxobutanoate <=> (S)-2-Aceto-2-hydroxybutanoate + CO2 (R08648, EC 2.2.1.6). Catalysed by acetolactate synthase I/II/III large subunit: Bphy_2022, Bphy_2084, Bphy_3016, Bphy_4239, Bphy_5007, Bphy_7490; acetolactate synthase I/III small subunit: Bphy_2021.
(7) (S)-2-Aceto-2-hydroxybutanoate <=> (R)-3-Hydroxy-3-methyl-2-oxopentanoate (R05069, EC 1.1.1.86). Catalysed by ketol-acid reductoisomerase: Bphy_2020.
(8) (R)-3-Hydroxy-3-methyl-2-oxopentanoate => (R)-2,3-Dihydroxy-3-methylpentanoate. (R)-2,3-Dihydroxy-3-methylpentanoate + NADP+ <=> (R)-3-Hydroxy-3-methyl-2-oxopentanoate + NADPH + H+ (R05068, EC 1.1.1.86). Catalysed by ketol-acid reductoisomerase: Bphy_2020.
(9) (R)-2,3-Dihydroxy-3-methylpentanoate <=> (S)-3-Methyl-2-oxopentanoic acid. (R)-2,3-Dihydroxy-3-methylpentanoate <=> (S)-3-Methyl-2-oxopentanoic acid + H2O (R05070, EC 4.2.1.9). Catalysed by dihydroxy-acid dehydratase: Bphy_2221, Bphy_5037.
(10) (S)-3-Methyl-2-oxopentanoic acid <=> L-Isoleucine. L-Isoleucine + 2-Oxoglutarate <=> (S)-3-Methyl-2-oxopentanoic acid + L-Glutamate (R02199, EC 2.6.1.42). Catalysed by branched-chain amino acid aminotransferase: Bphy_0456.

Glycolysis (Embden-Meyerhof pathway), glucose => pyruvate (module M00001, complete in this genome):
(1) alpha-D-Glucose <=> alpha-D-Glucose 6-phosphate. ATP + alpha-D-Glucose <=> ADP + alpha-D-Glucose 6-phosphate (R01786, EC 2.7.1.2). Catalysed by glucokinase: Bphy_0625. Alternatively: Polyphosphate + alpha-D-Glucose <=> Polyphosphate + alpha-D-Glucose 6-phosphate (R02189, EC 2.7.1.63). Catalysed by polyphosphate glucokinase: Bphy_2399.
(2) alpha-D-Glucose 6-phosphate <=> D-Fructose 6-phosphate. Reaction R13199 (Bphy_1019), as in step 9 of module M00004.
(3) D-Fructose 6-phosphate <=> D-Fructose 1,6-bisphosphate. ATP + D-Fructose 6-phosphate <=> ADP + D-Fructose 1,6-bisphosphate (R00756, EC 2.7.1.11). Catalysed by 6-phosphofructokinase 2: Bphy_1098.
(4) D-Fructose 1,6-bisphosphate <=> Glycerone phosphate + D-Glyceraldehyde 3-phosphate. Reaction R01068 (Bphy_3578, Bphy_0461), as in step 5 of module M00165.
(5) Glycerone phosphate <=> D-Glyceraldehyde 3-phosphate. Reaction R01015 (Bphy_2011), as in step 4 of module M00165.
(6) D-Glyceraldehyde 3-phosphate <=> 3-Phospho-D-glyceroyl phosphate. Reaction R01061 (Bphy_2598), as in step 3 of module M00165.
(7) 3-Phospho-D-glyceroyl phosphate <=> 3-Phospho-D-glycerate. Reaction R01512 (Bphy_0459), as in step 2 of module M00165.
(8) 3-Phospho-D-glycerate <=> 2-Phospho-D-glycerate. 2-Phospho-D-glycerate <=> 3-Phospho-D-glycerate (R01518, EC 5.4.2.11). Catalysed by 2,3-bisphosphoglycerate-dependent phosphoglycerate mutase: Bphy_0266; 2,3-bisphosphoglycerate-dependent phosphoglycerate mutase: Bphy_2558.
(9) 2-Phospho-D-glycerate <=> Phosphoenolpyruvate. 2-Phospho-D-glycerate <=> Phosphoenolpyruvate + H2O (R00658, EC 4.2.1.11). Catalysed by enolase 1/2/3: Bphy_1439.
(10) Phosphoenolpyruvate <=> Pyruvate. ATP + Pyruvate <=> ADP + Phosphoenolpyruvate (R00200, EC 2.7.1.40). Catalysed by pyruvate kinase: Bphy_0460.

Heme biosynthesis, plants and bacteria, glutamate => heme (module M00121, complete in this genome):
(1) L-Glutamate <=> L-Glutamyl-tRNA(Glu). tRNA(Glu) + L-Glutamate + ATP <=> L-Glutamyl-tRNA(Glu) + Diphosphate + AMP (R05578, EC 6.1.1.17). Catalysed by glutamyl-tRNA synthetase: Bphy_1377.
(2) L-Glutamyl-tRNA(Glu) <=> (S)-4-Amino-5-oxopentanoate. L-Glutamyl-tRNA(Glu) + NADPH + H+ <=> (S)-4-Amino-5-oxopentanoate + tRNA(Glu) + NADP+ (R04109, EC 1.2.1.70). Catalysed by glutamyl-tRNA reductase: Bphy_2720.
(3) (S)-4-Amino-5-oxopentanoate <=> 5-Aminolevulinate. 5-Aminolevulinate <=> (S)-4-Amino-5-oxopentanoate (R02272, EC 5.4.3.8). Catalysed by glutamate-1-semialdehyde 2,1-aminomutase: Bphy_0622, Bphy_6167.
(4) 5-Aminolevulinate <=> Porphobilinogen. 2 5-Aminolevulinate <=> Porphobilinogen + 2 H2O (R00036, EC 4.2.1.24). Catalysed by porphobilinogen synthase: Bphy_2809.
(5) Porphobilinogen <=> Hydroxymethylbilane. 4 Porphobilinogen + H2O <=> Hydroxymethylbilane + 4 Ammonia (R00084, EC 2.5.1.61). Catalysed by hydroxymethylbilane synthase: Bphy_2179.
(6) Hydroxymethylbilane <=> Uroporphyrinogen III. Hydroxymethylbilane <=> Uroporphyrinogen III + H2O (R03165, EC 4.2.1.75). Catalysed by uroporphyrinogen III methyltransferase / synthase: Bphy_2178.
(7) Uroporphyrinogen III <=> Coproporphyrinogen III. Uroporphyrinogen III <=> Coproporphyrinogen III + 4 CO2 (R03197, EC 4.1.1.37). Catalysed by uroporphyrinogen decarboxylase: Bphy_3023.
(8) Coproporphyrinogen III <=> Protoporphyrinogen IX. Coproporphyrinogen III + Oxygen <=> Protoporphyrinogen IX + 2 CO2 + 2 H2O (R03220, EC 1.3.3.3). Catalysed by coproporphyrinogen III oxidase: Bphy_2066. Alternatively: Coproporphyrinogen III + 2 S-Adenosyl-L-methionine <=> Protoporphyrinogen IX + 2 CO2 + 2 L-Methionine + 2 5'-Deoxyadenosine (R06895, EC 1.3.98.3). Catalysed by oxygen-independent coproporphyrinogen III oxidase: Bphy_0602, Bphy_7706.
(9) Protoporphyrinogen IX <=> Protoporphyrin. Protoporphyrinogen IX + 3 Acceptor <=> Protoporphyrin + 3 Reduced acceptor (R12605, EC 1.3.99.-). Catalysed by protoporphyrinogen IX oxidase: Bphy_2584.
(10) Protoporphyrin <=> Heme. Protoporphyrin + Fe2+ <=> Heme + 2 H+ (R00310, EC 4.98.1.1). Catalysed by protoporphyrin/coproporphyrin ferrochelatase: Bphy_2502.

Lysine biosynthesis, succinyl-DAP pathway, aspartate => lysine (module M00016, complete in this genome):
(1) L-Aspartate <=> 4-Phospho-L-aspartate. ATP + L-Aspartate <=> ADP + 4-Phospho-L-aspartate (R00480, EC 2.7.2.4). Catalysed by aspartate kinase: Bphy_1386.
(2) 4-Phospho-L-aspartate <=> L-Aspartate 4-semialdehyde. L-Aspartate 4-semialdehyde + Orthophosphate + NADP+ <=> 4-Phospho-L-aspartate + NADPH + H+ (R02291, EC 1.2.1.11). Catalysed by aspartate-semialdehyde dehydrogenase: Bphy_4370.
(3) L-Aspartate 4-semialdehyde <=> (2S,4S)-4-Hydroxy-2,3,4,5-tetrahydrodipicolinate. L-Aspartate 4-semialdehyde + Pyruvate <=> (2S,4S)-4-Hydroxy-2,3,4,5-tetrahydrodipicolinate + H2O (R10147, EC 4.3.3.7). Catalysed by 4-hydroxy-tetrahydrodipicolinate synthase: Bphy_1427, Bphy_4593, Bphy_4731, Bphy_6866.
(4) (2S,4S)-4-Hydroxy-2,3,4,5-tetrahydrodipicolinate <=> 2,3,4,5-Tetrahydrodipicolinate. 2,3,4,5-Tetrahydrodipicolinate + NAD+ + H2O <=> (2S,4S)-4-Hydroxy-2,3,4,5-tetrahydrodipicolinate + NADH + H+ (R04198, EC 1.17.1.8). Catalysed by 4-hydroxy-tetrahydrodipicolinate reductase: Bphy_2591. Alternatively: 2,3,4,5-Tetrahydrodipicolinate + NADP+ + H2O <=> (2S,4S)-4-Hydroxy-2,3,4,5-tetrahydrodipicolinate + NADPH + H+ (R04199, EC 1.17.1.8). Catalysed by 4-hydroxy-tetrahydrodipicolinate reductase: Bphy_2591.
(5) 2,3,4,5-Tetrahydrodipicolinate <=> N-Succinyl-2-L-amino-6-oxoheptanedioate. Succinyl-CoA + 2,3,4,5-Tetrahydrodipicolinate + H2O <=> CoA + N-Succinyl-2-L-amino-6-oxoheptanedioate (R04365, EC 2.3.1.117). Catalysed by 2,3,4,5-tetrahydropyridine-2,6-dicarboxylate N-succinyltransferase: Bphy_1349.
(6) N-Succinyl-2-L-amino-6-oxoheptanedioate <=> N-Succinyl-LL-2,6-diaminoheptanedioate. N-Succinyl-LL-2,6-diaminoheptanedioate + 2-Oxoglutarate <=> N-Succinyl-2-L-amino-6-oxoheptanedioate + L-Glutamate (R04475, EC 2.6.1.17). Catalysed by acetylornithine/N-succinyldiaminopimelate aminotransferase: Bphy_0594; N-succinyldiaminopimelate aminotransferase: Bphy_1348.
(7) N-Succinyl-LL-2,6-diaminoheptanedioate <=> LL-2,6-Diaminoheptanedioate. N-Succinyl-LL-2,6-diaminoheptanedioate + H2O <=> Succinate + LL-2,6-Diaminoheptanedioate (R02734, EC 3.5.1.18). Catalysed by succinyl-diaminopimelate desuccinylase: Bphy_0996, Bphy_1351.
(8) LL-2,6-Diaminoheptanedioate <=> meso-2,6-Diaminoheptanedioate (R02735, EC 5.1.1.7). Catalysed by diaminopimelate epimerase: Bphy_0076.
(9) meso-2,6-Diaminoheptanedioate <=> L-Lysine. meso-2,6-Diaminoheptanedioate <=> L-Lysine + CO2 (R00451, EC 4.1.1.20). Catalysed by diaminopimelate decarboxylase: Bphy_2802.

Cobalamin biosynthesis, cobyrinate a,c-diamide => cobalamin (module M00122, complete in this genome):
(1) Cob(II)yrinate a,c diamide <=> Adenosyl cobyrinate a,c diamide. 2 ATP + 2 Cob(II)yrinate a,c diamide + [Reduced NADPH---hemoprotein reductase] <=> 2 Triphosphate + 2 Adenosyl cobyrinate a,c diamide + [Oxidized NADPH---hemoprotein reductase] (R12184, EC 2.5.1.17). Catalysed by cob(I)alamin adenosyltransferase: Bphy_2512; cob(I)alamin adenosyltransferase: Bphy_3156.
(2) Adenosyl cobyrinate a,c diamide <=> Adenosyl cobyrinate hexaamide. Adenosyl cobyrinate a,c diamide + 4 L-Glutamine + 4 ATP + 4 H2O <=> Adenosyl cobyrinate hexaamide + 4 L-Glutamate + 4 Orthophosphate + 4 ADP (R05225, EC 6.3.5.10). Catalysed by adenosylcobyric acid synthase: Bphy_2203.
(3) Adenosyl cobyrinate hexaamide <=> Adenosyl cobinamide. ATP + Adenosyl cobyrinate hexaamide + (R)-1-Aminopropan-2-ol <=> ADP + Orthophosphate + Adenosyl cobinamide (R07302, EC 6.3.1.10). Catalysed by cobalamin biosynthesis protein CobC: Bphy_2206; adenosylcobinamide-phosphate synthase: Bphy_0774, Bphy_2205.
(4) Adenosyl cobinamide <=> Adenosyl cobinamide phosphate. Adenosyl cobinamide + ATP <=> Adenosyl cobinamide phosphate + ADP (R05221, EC 2.7.1.156). Catalysed by adenosylcobinamide kinase / adenosylcobinamide-phosphate guanylyltransferase: Bphy_2204. Alternatively: Adenosyl cobinamide + GTP <=> Adenosyl cobinamide phosphate + GDP (R06558, EC 2.7.1.156). Catalysed by adenosylcobinamide kinase / adenosylcobinamide-phosphate guanylyltransferase: Bphy_2204.
- Alternative to steps 3-4: Adenosyl cobyrinate hexaamide <=> Adenosyl cobinamide phosphate. Adenosyl cobyrinate hexaamide + D-1-Aminopropan-2-ol O-phosphate + ATP <=> Adenosyl cobinamide phosphate + ADP + Orthophosphate (R06529, EC 6.3.1.10). Catalysed by cobalamin biosynthesis protein CobC: Bphy_2206; adenosylcobinamide-phosphate synthase: Bphy_0774, Bphy_2205.
(5) Adenosyl cobinamide phosphate <=> Adenosine-GDP-cobinamide. Adenosyl cobinamide phosphate + GTP <=> Adenosine-GDP-cobinamide + Diphosphate (R05222, EC 2.7.7.62). Catalysed by adenosylcobinamide kinase / adenosylcobinamide-phosphate guanylyltransferase: Bphy_2204.
(6) New starting compound: Dimethylbenzimidazole <=> N1-(5-Phospho-alpha-D-ribosyl)-5,6-dimethylbenzimidazole. Nicotinate D-ribonucleotide + Dimethylbenzimidazole <=> Nicotinate + N1-(5-Phospho-alpha-D-ribosyl)-5,6-dimethylbenzimidazole + H+ (R04148, EC 2.4.2.21). Catalysed by nicotinate-nucleotide--dimethylbenzimidazole phosphoribosyltransferase: Bphy_2210.
(7) N1-(5-Phospho-alpha-D-ribosyl)-5,6-dimethylbenzimidazole <=> alpha-Ribazole. N1-(5-Phospho-alpha-D-ribosyl)-5,6-dimethylbenzimidazole + H2O <=> alpha-Ribazole + Orthophosphate (R04594, EC 3.1.3.73). Catalysed by alpha-ribazole phosphatase: Bphy_2208.
(8) Adenosine-GDP-cobinamide + alpha-Ribazole <=> Cobamide coenzyme. Cobamide coenzyme + GMP <=> Adenosine-GDP-cobinamide + alpha-Ribazole (R05223, EC 2.7.8.26). Catalysed by adenosylcobinamide-GDP ribazoletransferase: Bphy_2209.

Histidine biosynthesis, PRPP => histidine (module M00026, complete in this genome):
(1) 5-Phospho-alpha-D-ribose 1-diphosphate <=> 1-(5-Phospho-D-ribosyl)-ATP. 1-(5-Phospho-D-ribosyl)-ATP + Diphosphate <=> ATP + 5-Phospho-alpha-D-ribose 1-diphosphate (R01071, EC 2.4.2.17). Catalysed by ATP phosphoribosyltransferase: Bphy_2760; ATP phosphoribosyltransferase regulatory subunit: Bphy_1410.
(2) 1-(5-Phospho-D-ribosyl)-ATP <=> Phosphoribosyl-AMP. 1-(5-Phospho-D-ribosyl)-ATP + H2O <=> Phosphoribosyl-AMP + Diphosphate (R04035, EC 3.6.1.31). Catalysed by phosphoribosyl-ATP pyrophosphohydrolase: Bphy_2751.
(3) Phosphoribosyl-AMP <=> 5-(5-Phospho-D-ribosylaminoformimino)-1-(5-phosphoribosyl)-imidazole-4-carboxamide. Phosphoribosyl-AMP + H2O <=> 5-(5-Phospho-D-ribosylaminoformimino)-1-(5-phosphoribosyl)-imidazole-4-carboxamide (R04037, EC 3.5.4.19). Catalysed by phosphoribosyl-AMP cyclohydrolase: Bphy_2752.
(4) 5-(5-Phospho-D-ribosylaminoformimino)-1-(5-phosphoribosyl)-imidazole-4-carboxamide <=> N-(5'-Phospho-D-1'-ribulosylformimino)-5-amino-1-(5''-phospho-D-ribosyl)-4-imidazolecarboxamide (R04640, EC 5.3.1.16). Catalysed by phosphoribosylformimino-5-aminoimidazole carboxamide ribotide isomerase: Bphy_2754, Bphy_6503.
(5) N-(5'-Phospho-D-1'-ribulosylformimino)-5-amino-1-(5''-phospho-D-ribosyl)-4-imidazolecarboxamide <=> D-erythro-1-(Imidazol-4-yl)glycerol 3-phosphate. N-(5'-Phospho-D-1'-ribulosylformimino)-5-amino-1-(5''-phospho-D-ribosyl)-4-imidazolecarboxamide + L-Glutamine <=> D-erythro-1-(Imidazol-4-yl)glycerol 3-phosphate + 1-(5'-Phosphoribosyl)-5-amino-4-imidazolecarboxamide + L-Glutamate (R04558, EC 4.3.2.10). Catalysed by imidazole glycerol-phosphate synthase subunit HisF: Bphy_2753; imidazole glycerol-phosphate synthase subunit HisH: Bphy_2755.
(6) D-erythro-1-(Imidazol-4-yl)glycerol 3-phosphate <=> 3-(Imidazol-4-yl)-2-oxopropyl phosphate. D-erythro-1-(Imidazol-4-yl)glycerol 3-phosphate <=> 3-(Imidazol-4-yl)-2-oxopropyl phosphate + H2O (R03457, EC 4.2.1.19). Catalysed by imidazoleglycerol-phosphate dehydratase: Bphy_2757.
(7) 3-(Imidazol-4-yl)-2-oxopropyl phosphate <=> L-Histidinol phosphate. L-Histidinol phosphate + 2-Oxoglutarate <=> 3-(Imidazol-4-yl)-2-oxopropyl phosphate + L-Glutamate (R03243, EC 2.6.1.9). Catalysed by histidinol-phosphate aminotransferase: Bphy_0312, Bphy_0742, Bphy_2758.
(8) L-Histidinol phosphate <=> L-Histidinol. Reaction R03013. No gene is listed for this step.
(9) L-Histidinol <=> L-Histidinal. L-Histidinol + NAD+ <=> L-Histidinal + NADH + H+ (R03012, EC 1.1.1.23). Catalysed by histidinol dehydrogenase: Bphy_2759.
(10) L-Histidinal <=> L-Histidine. L-Histidinal + H2O + NAD+ <=> L-Histidine + NADH + H+ (R01163, EC 1.1.1.23). Catalysed by histidinol dehydrogenase: Bphy_2759.

Leucine degradation, leucine => acetoacetate + acetyl-CoA (module M00036, complete in this genome):
(1) L-Leucine <=> 4-Methyl-2-oxopentanoate. L-Leucine + 2-Oxoglutarate <=> 4-Methyl-2-oxopentanoate + L-Glutamate (R01090, EC 2.6.1.42). Catalysed by branched-chain amino acid aminotransferase: Bphy_0456.
(2) 4-Methyl-2-oxopentanoate + Enzyme N6-(lipoyl)lysine => [Dihydrolipoyllysine-residue (2-methylpropanoyl)transferase] S-(3-methylbutanoyl)dihydrolipoyllysine. 4-Methyl-2-oxopentanoate + Thiamin diphosphate <=> 3-Methyl-1-hydroxybutyl-ThPP + CO2 (R07601, EC 1.2.4.4). Catalysed by 2-oxoisovalerate dehydrogenase E1 component subunit alpha: Bphy_6075; 2-oxoisovalerate dehydrogenase E1 component subunit beta: Bphy_6076. Then: 3-Methyl-1-hydroxybutyl-ThPP + Enzyme N6-(lipoyl)lysine <=> [Dihydrolipoyllysine-residue (2-methylpropanoyl)transferase] S-(3-methylbutanoyl)dihydrolipoyllysine + Thiamin diphosphate (R07602, EC 1.2.4.4). Catalysed by 2-oxoisovalerate dehydrogenase E1 component subunit alpha: Bphy_6075; 2-oxoisovalerate dehydrogenase E1 component subunit beta: Bphy_6076.
(3) [Dihydrolipoyllysine-residue (2-methylpropanoyl)transferase] S-(3-methylbutanoyl)dihydrolipoyllysine <=> 3-Methylbutanoyl-CoA + Enzyme N6-(dihydrolipoyl)lysine. 3-Methylbutanoyl-CoA + Enzyme N6-(dihydrolipoyl)lysine <=> CoA + [Dihydrolipoyllysine-residue (2-methylpropanoyl)transferase] S-(3-methylbutanoyl)dihydrolipoyllysine (R04097, EC 2.3.1.168). Catalysed by 2-oxoisovalerate dehydrogenase E2 component (dihydrolipoyl transacylase): Bphy_6077.
(4) Enzyme N6-(dihydrolipoyl)lysine <=> Enzyme N6-(lipoyl)lysine. Reaction R07618 (Bphy_1468, Bphy_1719, Bphy_5354), as in step 6 of module M00009.
(5) From the product of step 3: 3-Methylbutanoyl-CoA <=> 3-Methylcrotonyl-CoA. 3-Methylbutanoyl-CoA + FAD <=> 3-Methylcrotonyl-CoA + FADH2 (R04095, EC 1.3.8.4, 1.3.8.7). Catalysed by acyl-CoA dehydrogenase: Bphy_1987, Bphy_4072, Bphy_5044; isovaleryl-CoA dehydrogenase: Bphy_3562.
(6) 3-Methylcrotonyl-CoA <=> 3-Methylglutaconyl-CoA. ATP + 3-Methylcrotonyl-CoA + HCO3- <=> ADP + Orthophosphate + 3-Methylglutaconyl-CoA (R04138, EC 6.4.1.4). Catalysed by 3-methylcrotonyl-CoA carboxylase alpha subunit: Bphy_3559; 3-methylcrotonyl-CoA carboxylase beta subunit: Bphy_3561.
(7) 3-Methylglutaconyl-CoA <=> (S)-3-Hydroxy-3-methylglutaryl-CoA. (S)-3-Hydroxy-3-methylglutaryl-CoA <=> 3-Methylglutaconyl-CoA + H2O (R02085, EC 4.2.1.18). Catalysed by methylglutaconyl-CoA hydratase: Bphy_3560.
(8) (S)-3-Hydroxy-3-methylglutaryl-CoA <=> Acetoacetate. (S)-3-Hydroxy-3-methylglutaryl-CoA <=> Acetyl-CoA + Acetoacetate (R01360, EC 4.1.3.4). Catalysed by hydroxymethylglutaryl-CoA lyase: Bphy_0165, Bphy_4250, Bphy_6613.

Gluconeogenesis, oxaloacetate => fructose-6P (module M00003, complete in this genome):
(1) Oxaloacetate <=> Phosphoenolpyruvate. GTP + Oxaloacetate <=> GDP + Phosphoenolpyruvate + CO2 (R00431, EC 4.1.1.32). Catalysed by phosphoenolpyruvate carboxykinase (GTP): Bphy_0030. Alternatively: ITP + Oxaloacetate <=> IDP + Phosphoenolpyruvate + CO2 (R00726, EC 4.1.1.32). Catalysed by phosphoenolpyruvate carboxykinase (GTP): Bphy_0030.
(2) Phosphoenolpyruvate <=> 2-Phospho-D-glycerate. Reaction R00658 (Bphy_1439), as in step 9 of module M00001.
(3) 2-Phospho-D-glycerate <=> 3-Phospho-D-glycerate. Reaction R01518 (Bphy_0266, Bphy_2558), as in step 8 of module M00001.
(4) 3-Phospho-D-glycerate <=> 3-Phospho-D-glyceroyl phosphate. Reaction R01512 (Bphy_0459), as in step 2 of module M00165.
(5) 3-Phospho-D-glyceroyl phosphate <=> D-Glyceraldehyde 3-phosphate. Reaction R01061 (Bphy_2598), as in step 3 of module M00165.
(6) D-Glyceraldehyde 3-phosphate <=> Glycerone phosphate. Reaction R01015 (Bphy_2011), as in step 4 of module M00165.
(7) Glycerone phosphate + D-Glyceraldehyde 3-phosphate <=> D-Fructose 1,6-bisphosphate. Reaction R01068 (Bphy_3578, Bphy_0461), as in step 5 of module M00165.
(8) D-Fructose 1,6-bisphosphate <=> D-Fructose 6-phosphate. Reaction R00762 (Bphy_0685, Bphy_5951, Bphy_6494), as in step 6 of module M00165.

Ubiquinone biosynthesis, prokaryotes, chorismate (+ polyprenyl-PP) => ubiquinol (module M00117, complete in this genome):
(1) Chorismate <=> 4-Hydroxybenzoate. 4-Hydroxybenzoate + Pyruvate <=> Chorismate (R01302, EC 4.1.3.40). Catalysed by chorismate lyase: Bphy_2111.
(2) 4-Hydroxybenzoate + all-trans-Polyprenyl diphosphate <=> 4-Hydroxy-3-polyprenylbenzoate. all-trans-Polyprenyl diphosphate + 4-Hydroxybenzoate <=> 4-Hydroxy-3-polyprenylbenzoate + Diphosphate (R05000, EC 2.5.1.39). Catalysed by 4-hydroxybenzoate polyprenyltransferase: Bphy_2519.
(3) 4-Hydroxy-3-polyprenylbenzoate <=> 2-Polyprenylphenol. 2-Polyprenylphenol + CO2 <=> 4-Hydroxy-3-polyprenylbenzoate (R04985, EC 4.1.1.98). Catalysed by 4-hydroxy-3-polyprenylbenzoate decarboxylase: Bphy_0614; flavin prenyltransferase: Bphy_2724.
(4) 2-Polyprenylphenol <=> 2-Polyprenyl-6-hydroxyphenol. 2-Polyprenylphenol + NADPH + H+ + Oxygen <=> 2-Polyprenyl-6-hydroxyphenol + NADP+ + H2O (R08768, EC 1.14.13.240). Catalysed by 2-polyprenylphenol 6-hydroxylase: Bphy_2707.
(5) 2-Polyprenyl-6-hydroxyphenol <=> 2-Polyprenyl-6-methoxyphenol. 2-Polyprenyl-6-hydroxyphenol + S-Adenosyl-L-methionine <=> 2-Polyprenyl-6-methoxyphenol + S-Adenosyl-L-homocysteine (R08769, EC 2.1.1.222). Catalysed by 2-polyprenyl-6-hydroxyphenyl methylase / 3-demethylubiquinone-9 3-methyltransferase: Bphy_0736.
(6) 2-Polyprenyl-6-methoxyphenol <=> 2-Methoxy-6-all-trans-polyprenyl-1,4-benzoquinol. 2-Polyprenyl-6-methoxyphenol + Oxygen <=> 2-Methoxy-6-all-trans-polyprenyl-1,4-benzoquinol + H2O (R12658, EC 1.14.13.-). Catalysed by 2-octaprenyl-6-methoxyphenol hydroxylase: Bphy_2550.
(7) 2-Methoxy-6-all-trans-polyprenyl-1,4-benzoquinol <=> 5-Methoxy-2-methyl-3-(all-trans-polyprenyl)benzene-1,4-diol. S-Adenosyl-L-methionine + 2-Methoxy-6-all-trans-polyprenyl-1,4-benzoquinol <=> S-Adenosyl-L-homocysteine + 5-Methoxy-2-methyl-3-(all-trans-polyprenyl)benzene-1,4-diol (R09737, EC 2.1.1.201). Catalysed by demethylmenaquinone methyltransferase / 2-methoxy-6-polyprenyl-1,4-benzoquinol methylase: Bphy_0374.
(8) 5-Methoxy-2-methyl-3-(all-trans-polyprenyl)benzene-1,4-diol <=> 3-Demethylubiquinol. 5-Methoxy-2-methyl-3-(all-trans-polyprenyl)benzene-1,4-diol + Reduced acceptor + Oxygen <=> 3-Demethylubiquinol + Acceptor + H2O (R12067, EC 1.14.99.60). Catalysed by 3-demethoxyubiquinol 3-hydroxylase: Bphy_2683.
(9) 3-Demethylubiquinol <=> Ubiquinol. S-Adenosyl-L-methionine + 3-Demethylubiquinol <=> S-Adenosyl-L-homocysteine + Ubiquinol (R12657, EC 2.1.1.64). Catalysed by 2-polyprenyl-6-hydroxyphenyl methylase / 3-demethylubiquinone-9 3-methyltransferase: Bphy_0736.

Methylcitrate cycle (module M00982, complete in this genome):
(1) Oxaloacetate + Propanoyl-CoA <=> 2-Methylcitrate. 2-Methylcitrate + CoA <=> Propanoyl-CoA + Oxaloacetate + H2O (R00931, EC 2.3.3.5). Catalysed by 2-methylcitrate synthase: Bphy_4355, Bphy_6707.
(2) 2-Methylcitrate <=> 2-Methyl-trans-aconitate. 2-Methylcitrate <=> 2-Methyl-trans-aconitate + H2O (R11263, EC 4.2.1.117). Catalysed by 2-methylcitrate dehydratase (2-methyl-trans-aconitate forming): Bphy_6708.
(3) 2-Methyl-trans-aconitate <=> (Z)-But-2-ene-1,2,3-tricarboxylate (R11264, EC 5.3.3.-). Catalysed by 2-methylaconitate isomerase: Bphy_6709.
- Alternative to steps 2-3: 2-Methylcitrate <=> (Z)-But-2-ene-1,2,3-tricarboxylate. 2-Methylcitrate <=> (Z)-But-2-ene-1,2,3-tricarboxylate + H2O (R04424, EC 4.2.1.79). Catalysed by 2-methylcitrate dehydratase: Bphy_4353, Bphy_6460.
(4) (Z)-But-2-ene-1,2,3-tricarboxylate <=> (2S,3R)-3-Hydroxybutane-1,2,3-tricarboxylate. (2S,3R)-3-Hydroxybutane-1,2,3-tricarboxylate <=> (Z)-But-2-ene-1,2,3-tricarboxylate + H2O (R04425, EC 4.2.1.99). Catalysed by aconitate hydratase 2 / 2-methylisocitrate dehydratase: Bphy_5855; aconitate hydratase A / 2-methylisocitrate dehydratase: Bphy_4352, Bphy_6878.
(5) (2S,3R)-3-Hydroxybutane-1,2,3-tricarboxylate <=> Succinate. (2S,3R)-3-Hydroxybutane-1,2,3-tricarboxylate <=> Pyruvate + Succinate (R00409, EC 4.1.3.30). Catalysed by isocitrate/methylisocitrate lyase: Bphy_1368; methylisocitrate lyase: Bphy_4356, Bphy_6706.
(6) Succinate <=> Fumarate. Reaction R02164 (Bphy_4363, Bphy_5588, Bphy_4364, Bphy_5589, Bphy_4361, Bphy_5586, Bphy_4362, Bphy_5587), as in step 8 of module M00009.
(7) Fumarate <=> (S)-Malate. Reaction R01082 (Bphy_1941, Bphy_0795), as in step 9 of module M00009.
(8) (S)-Malate <=> Oxaloacetate. Reaction R00342 (Bphy_4358), as in step 10 of module M00009.

Deoxyribonucleotide biosynthesis, ADP/GDP/CDP/UDP => dATP/dGTP/dCTP/dUTP (module M00053, complete in this genome):
(1) ADP <=> dADP. dADP + Thioredoxin disulfide + H2O <=> Thioredoxin + ADP (R02017, EC 1.17.4.1). Catalysed by ribonucleoside-diphosphate reductase alpha chain: Bphy_2639, Bphy_3305; ribonucleoside-diphosphate reductase beta chain: Bphy_2638.
(2) dADP <=> dATP. ATP + dADP <=> ADP + dATP (R01137, EC 2.7.4.6). Catalysed by nucleoside-diphosphate kinase: Bphy_1423.
(3) New starting compound: GDP <=> dGDP. dGDP + Thioredoxin disulfide + H2O <=> GDP + Thioredoxin (R02019, EC 1.17.4.1). Catalysed by ribonucleoside-diphosphate reductase alpha chain: Bphy_2639, Bphy_3305; ribonucleoside-diphosphate reductase beta chain: Bphy_2638.
(4) dGDP <=> dGTP. ATP + dGDP <=> ADP + dGTP (R01857, EC 2.7.4.6). Catalysed by nucleoside-diphosphate kinase: Bphy_1423.
(5) New starting compound: CDP <=> dCDP. dCDP + Thioredoxin disulfide + H2O <=> Thioredoxin + CDP (R02024, EC 1.17.4.1). Catalysed by ribonucleoside-diphosphate reductase alpha chain: Bphy_2639, Bphy_3305; ribonucleoside-diphosphate reductase beta chain: Bphy_2638.
(6) dCDP <=> dCTP. ATP + dCDP <=> ADP + dCTP (R02326, EC 2.7.4.6). Catalysed by nucleoside-diphosphate kinase: Bphy_1423.
(7) New starting compound: UDP <=> dUDP. dUDP + Thioredoxin disulfide + H2O <=> Thioredoxin + UDP (R02018, EC 1.17.4.1). Catalysed by ribonucleoside-diphosphate reductase alpha chain: Bphy_2639, Bphy_3305; ribonucleoside-diphosphate reductase beta chain: Bphy_2638.
(8) dUDP <=> dUTP. ATP + dUDP <=> ADP + dUTP (R02331, EC 2.7.4.6). Catalysed by nucleoside-diphosphate kinase: Bphy_1423.

NAD biosynthesis, aspartate => quinolinate => NAD (module M00115, complete in this genome):
(1) L-Aspartate <=> Iminoaspartate. L-Aspartate + Oxygen <=> Iminoaspartate + Hydrogen peroxide (R00481, EC 1.4.3.16). Catalysed by L-aspartate oxidase: Bphy_0582. Alternatively: L-Aspartate + NAD+ <=> Iminoaspartate + NADH + H+ (R07410, EC 1.4.1.21). Catalysed by aspartate dehydrogenase: Bphy_4240. Alternatively: L-Aspartate + NADP+ <=> Iminoaspartate + NADPH + H+ (R07407, EC 1.4.1.21). Catalysed by aspartate dehydrogenase: Bphy_4240.
(2) Iminoaspartate <=> Quinolinate. Quinolinate + 2 H2O + Orthophosphate <=> Iminoaspartate + Glycerone phosphate (R04292, EC 2.5.1.72). Catalysed by quinolinate synthase: Bphy_0580.
(3) Quinolinate <=> Nicotinate D-ribonucleotide. Nicotinate D-ribonucleotide + Diphosphate + CO2 <=> Quinolinate + 5-Phospho-alpha-D-ribose 1-diphosphate (R03348, EC 2.4.2.19). Catalysed by nicotinate-nucleotide pyrophosphorylase (carboxylating): Bphy_0581.
(4) Nicotinate D-ribonucleotide <=> Deamino-NAD+. ATP + Nicotinate D-ribonucleotide <=> Diphosphate + Deamino-NAD+ (R03005, EC 2.7.7.18). Catalysed by nicotinate-nucleotide adenylyltransferase: Bphy_2067.
(5) Deamino-NAD+ <=> NAD+. ATP + Deamino-NAD+ + Ammonia <=> AMP + Diphosphate + NAD+ (R00189, EC 6.3.1.5). Catalysed by NAD+ synthase: Bphy_4778. Alternatively: ATP + Deamino-NAD+ + L-Glutamine + H2O <=> AMP + Diphosphate + NAD+ + L-Glutamate (R00257, EC 6.3.5.1). Catalysed by NAD+ synthase (glutamine-hydrolysing): Bphy_2169.

Benzoate degradation, benzoate => catechol / methylbenzoate => methylcatechol (module M00551, complete in this genome):
(1) Benzoate <=> (1R,6S)-1,6-Dihydroxycyclohexa-2,4-diene-1-carboxylate. Benzoate + NADH + H+ + Oxygen <=> (1R,6S)-1,6-Dihydroxycyclohexa-2,4-diene-1-carboxylate + NAD+ (R05621, EC 1.14.12.10). Catalysed by benzoate/toluate 1,2-dioxygenase subunit alpha: Bphy_5352; benzoate/toluate 1,2-dioxygenase subunit beta: Bphy_5351; benzoate/toluate 1,2-dioxygenase reductase component: Bphy_5350, Bphy_6093.
(2) (1R,6S)-1,6-Dihydroxycyclohexa-2,4-diene-1-carboxylate <=> Catechol. (1R,6S)-1,6-Dihydroxycyclohexa-2,4-diene-1-carboxylate + NAD+ <=> Catechol + NADH + CO2 + H+ (R00813, EC 1.3.1.25). Catalysed by dihydroxycyclohexadiene carboxylate dehydrogenase: Bphy_5349.
(3) New starting compound: Toluate <=> cis-1,2-Dihydroxy-4-methylcyclohexa-3,5-diene-1-carboxylate. Toluate + Oxygen + NADH + H+ <=> cis-1,2-Dihydroxy-4-methylcyclohexa-3,5-diene-1-carboxylate + NAD+ (R05290, EC 1.14.12.-). Catalysed by benzoate/toluate 1,2-dioxygenase subunit alpha: Bphy_5352; benzoate/toluate 1,2-dioxygenase subunit beta: Bphy_5351; benzoate/toluate 1,2-dioxygenase reductase component: Bphy_5350, Bphy_6093.
(4) cis-1,2-Dihydroxy-4-methylcyclohexa-3,5-diene-1-carboxylate <=> 4-Methylcatechol. cis-1,2-Dihydroxy-4-methylcyclohexa-3,5-diene-1-carboxylate + NAD+ <=> 4-Methylcatechol + CO2 + NADH + H+ (R05292, EC 1.3.1.67). Catalysed by dihydroxycyclohexadiene carboxylate dehydrogenase: Bphy_5349.
(5) New starting compound: o-Toluate <=> 1,2-Dihydroxy-6-methylcyclohexa-3,5-dienecarboxylate. o-Toluate + Oxygen + NADH + H+ <=> 1,2-Dihydroxy-6-methylcyclohexa-3,5-dienecarboxylate + NAD+ (R05428, EC 1.14.12.-). Catalysed by benzoate/toluate 1,2-dioxygenase subunit alpha: Bphy_5352; benzoate/toluate 1,2-dioxygenase subunit beta: Bphy_5351; benzoate/toluate 1,2-dioxygenase reductase component: Bphy_5350, Bphy_6093.
(6) 1,2-Dihydroxy-6-methylcyclohexa-3,5-dienecarboxylate <=> 2,3-Dihydroxytoluene. 1,2-Dihydroxy-6-methylcyclohexa-3,5-dienecarboxylate + NAD+ <=> 2,3-Dihydroxytoluene + NADH + CO2 + H+ (R05314, EC 1.3.1.68). Catalysed by dihydroxycyclohexadiene carboxylate dehydrogenase: Bphy_5349.
(7) New starting compound: m-Methylbenzoate <=> 1,6-Dihydroxy-5-methylcyclohexa-2,4-dienecarboxylate. m-Methylbenzoate + NADH + Oxygen + H+ <=> 1,6-Dihydroxy-5-methylcyclohexa-2,4-dienecarboxylate + NAD+ (R05665, EC 1.14.12.-). Catalysed by benzoate/toluate 1,2-dioxygenase subunit alpha: Bphy_5352; benzoate/toluate 1,2-dioxygenase subunit beta: Bphy_5351; benzoate/toluate 1,2-dioxygenase reductase component: Bphy_5350, Bphy_6093.
